One subsystem of AGORA2 Escherichia coli KTE1, a genome-scale metabolic model of Escherichia coli KTE1, version 2.01: 35 reactions and 42 genes.

- 2-Aryl-2-methylmalonate + proton ⇌ 2-Arylpropionate + Carbon dioxide in the cytosol. 2-Aryl-2-methylmalonate carboxy-lyase, encoded by WAS_RS18975 or WP_001283461.1.
- Aldophosphamide + proton + Nicotinamide adenine dinucleotide - reduced ⇌ Alcophosphamide + Nicotinamide adenine dinucleotide in the cytosol. alcophosphamide:NAD+ oxidoreductase, encoded by WP_000645191.1 or WAS_RS23655 or WAS_RS00300 or WAS_RS05695 or WP_001362455.1 or WAS_RS08335 or WAS_RS12560.
- Water + Nicotinamide adenine dinucleotide + o-Formylbenzoic acid ⇌ 2 proton + Nicotinamide adenine dinucleotide - reduced + Phthalate in the cytosol. 2-carboxybenzaldehyde dehydrogenase, encoded by WP_001289182.1 or WP_000799946.1 or WAS_RS13540.
- Cyclohexylamine + Water + O2 → Cyclohexanone + Hydrogen peroxide + Ammonium in the cytosol. Cyclohexylamine:oxygen oxidoreductase (deaminating), encoded by WP_001094406.1 or WAS_RS18015.
- (1-Hydroxycyclohexan-1-yl)acetyl-CoA ⇌ Acetyl-CoA + Cyclohexanone + proton in the cytosol. (1-Hydroxycyclohexan-1-yl)acetyl-CoA cyclohexanone-lyase, encoded by WAS_RS05575 or WP_001013499.1.
- cis-3-Chloro-2-propene-1-ol + Nicotinamide adenine dinucleotide ⇌ cis-3-Chloroallyl aldehyde + proton + Nicotinamide adenine dinucleotide - reduced in the cytosol. cis-3-Chloro-2-propene-1-ol:NAD+ oxidoreductase, encoded by WAS_RS23655 or WP_000645191.1 or WAS_RS08335 or WP_001362455.1 or WAS_RS12560 or WAS_RS00300 or WAS_RS05695.
- Cephalosporin C + Water ⇌ Acetate + Deacetylcephalosporin C + proton in the cytosol. Cephalosporin-C acetylhdrolase, encoded by WP_001309096.1.
- 3,4-Dichloroaniline + Malonyl-CoA ⇌ N-(3,4-Dichlorophenyl)-malonamate + Coenzyme A in the cytosol. Malonyl-CoA:3,4-dichloroaniline N-malonyltransferase, encoded by WP_000187915.1 or WAS_RS23745.
- Dichloromethane + Water ⇌ 2 Hydrochloric Acid + formaldehyde in the cytosol. Dichloromethane chloride-lyase (chloride-hydrolysing), encoded by WP_000281696.1 or WAS_RS15280 or WAS_RS11430.
- formaldehyde + Mycothiol + Nicotinamide adenine dinucleotide ⇌ proton + Nicotinamide adenine dinucleotide - reduced + S-Formylmycothiol in the cytosol. formaldehyde:NAD+ oxidoreductase (mycothiol-formylating), encoded by WAS_RS13540 or WP_001289182.1 or WP_000799946.1.
- 5,6-Dihydro-5-fluorouracil + Water ⇌ alpha-Fluoro-beta-ureidopropionic acid + proton in the cytosol. 5,6-dihydro-5-fluorouracil amidohydrolase, encoded by WAS_RS08895 or WAS_RS09815.
- 5-Deoxy-5-fluorocytidine + Water + proton ⇌ 5-Deoxy-5-fluorouridine + Ammonium in the cytosol. 5-deoxy-5-fluorocytidine aminohydrolase, encoded by WAS_RS04730.
- Water + N-Formimino-L-aspartate ⇌ N-Formyl-L-aspartate + Ammonium in the cytosol. N-Formimino-L-aspartate iminohydrolase, encoded by WAS_RS04795.
- 5-Fluorodeoxyuridine + ATP ⇌ 5-Fluorodeoxyuridine monophosphate + ADP in the cytosol. ATP:5-fluorodeoxyuridine 5-phosphotransferase, encoded by WP_001173673.1.
- 5-Fluorouridine + ATP ⇌ 5-Fluorouridine monophosphate + ADP in the cytosol. ATP:5-fluorouridine 5-phosphotransferase, encoded by WP_000808352.1 or WAS_RS16935.
- 5-Fluorouracil + proton + 5-Phospho-alpha-D-ribose 1-diphosphate ⇌ 5-Fluorouridine monophosphate + Diphosphate in the cytosol. 5-fluorouridine monophosphate:diphosphate phospho-alpha-D-ribosyl-transferase, encoded by WP_000334221.1 or WAS_RS19220.
- ATP + Guanidinoethyl methyl phosphate ⇌ ADP + proton + N-Phosphoguanidinoethyl methyl phosphate in the cytosol. ATP:guanidinoethyyl-methyl-phosphate phosphotransferase, encoded by WAS_RS18400 or WP_000529576.1.
- 4-Hydroxybenzoylformate + proton ⇌ 4-Hydroxybenzaldehyde (iJN746) + Carbon dioxide in the cytosol. 4-Hydroxybenzoylformate carboxy-lyase, encoded by WAS_RS21935.
- Chloral Hydrate + proton + Nicotinamide adenine dinucleotide - reduced → Trichloroethanol + Water + Nicotinamide adenine dinucleotide in the cytosol. Trichloroethanol:NAD+ Oxidoreductase (EC 1.1.1.1), encoded by WP_000645191.1 or WAS_RS23655 or WAS_RS00300 or WAS_RS05695 or WAS_RS08335 or WP_001362455.1 or WAS_RS12560.
- 2-Hydroxy-4-hydroxymethyl-benzaldehyde + Water + Nicotinamide adenine dinucleotide ⇌ 4-Hydroxymethylsalicylate + 2 proton + Nicotinamide adenine dinucleotide - reduced in the cytosol. 4-Hydroxymethylsalicylaldehyde: NAD+ Oxidoreductase, encoded by WP_001289182.1 or WP_000799946.1 or WAS_RS13540.
- 1-Hydroxy-2-naphthaldehyde + Water + Nicotinamide adenine dinucleotide ⇌ 1-Hydroxy-2-naphthoate + 2 proton + Nicotinamide adenine dinucleotide - reduced in the cytosol. 1-Hydroxy-2-naphthaldehyde: NAD+ Oxidoreductase, encoded by WAS_RS13540 or WP_001289182.1 or WP_000799946.1.
- 6-Oxo-2-hydroxycyclohexane-1-carboxyl-CoA + Water ⇌ 3-Hydroxypimelyl-CoA + proton in the cytosol. 2-hydroxy-6-oxocyclohexane-1-carbonyl-CoA hydrolase (decyclizing), encoded by WP_000425460.1 or WAS_RS05560 or WP_000419039.1 or WAS_RS20000.
- 4-Hydroxy-5-phenyltetrahydro-1,3-oxazin-2-one + Nicotinamide adenine dinucleotide ⇌ 5-Phenyl-1,3-oxazinane-2,4-dione + proton + Nicotinamide adenine dinucleotide - reduced in the cytosol. 4-hydroxy-5-phenyltetrahydro-1,3-oxazin-2-one:NAD+ oxidoreductase, encoded by WP_000645191.1 or WAS_RS23655 or WAS_RS05695 or WAS_RS00300 or WAS_RS12560 or WAS_RS08335 or WP_001362455.1.
- 3-Isopropylbut-3-enoyl-CoA + Water ⇌ 3-Isopropylbut-3-enoic acid + Coenzyme A + 2 proton in the cytosol. 3-Isopropylbut-3-enoyl-CoA thioesterase, encoded by WP_000419039.1 or WAS_RS05560 or WP_000425460.1 or WAS_RS20000.
- 2-Oxocyclohexane-1-carbonyl-CoA + Water ⇌ 2 proton + Pimeloyl-CoA in the cytosol. 2-Ketocyclohexane-1-carboxyl-CoA Hydrolase, encoded by WAS_RS20000 or WAS_RS05560 or WP_000419039.1 or WP_000425460.1.
- ATP + Deoxy-5-methylcytidylate ⇌ 5-Methyldeoxycytidine diphosphate + ADP in the cytosol. ATP:5-methyldeoxycytidine-5-phosphate phosphotransferase, encoded by WP_000224573.1.
- Water + 2-Hydroxy-3-methylbenzaldehyde + Nicotinamide adenine dinucleotide ⇌ 3-Methylsalicylate + 2 proton + Nicotinamide adenine dinucleotide - reduced in the cytosol. 3-Methylsalicylaldehyde: NAD+ Oxidoreductase, encoded by WP_001289182.1 or WP_000799946.1 or WAS_RS13540.
- 1-Naphthaldehyde + Water + Nicotinamide adenine dinucleotide ⇌ alpha-Naphthoic acid + 2 proton + Nicotinamide adenine dinucleotide - reduced in the cytosol. 1-Naphthaldehyde: NAD+ Oxidoreductase, encoded by WP_001289182.1 or WP_000799946.1 or WAS_RS13540.
- 2-Naphthaldehyde + Water + Nicotinamide adenine dinucleotide ⇌ beta-Naphthoic acid + 2 proton + Nicotinamide adenine dinucleotide - reduced in the cytosol. 2-Naphthaldehyde: NAD+ Oxidoreductase, encoded by WP_000799946.1 or WP_001289182.1 or WAS_RS13540.
- Water + Penicillin ⇌ proton + Penicilloic acid in the cytosol. Penicillin hydrolase, encoded by WAS_RS08895 or WAS_RS09815.
- Water + Penicillin G → Benzylpenicilloic acid + proton in the cytosol. Penicillin G Hydrolase, encoded by WAS_RS09815 or WAS_RS08895.
- 2-Phenyl-1,3-propanediol monocarbamate + Nicotinamide adenine dinucleotide ⇌ 3-Carbamoyl-2-phenylpropionaldehyde + proton + Nicotinamide adenine dinucleotide - reduced in the cytosol. 2-phenyl-1,3-propanediol monocarbamate:NAD+ oxidoreductase, encoded by WAS_RS05695 or WAS_RS00300 or WAS_RS12560 or WP_001362455.1 or WAS_RS08335 or WP_000645191.1 or WAS_RS23655.
- Nicotinamide adenine dinucleotide + trans-3-Chloro-2-propene-1-ol ⇌ proton + Nicotinamide adenine dinucleotide - reduced + trans-3-Chloroallyl aldehyde in the cytosol. trans-3-Chloro-2-propene-1-ol:NAD+ oxidoreductase, encoded by WAS_RS12560 or WAS_RS08335 or WP_001362455.1 or WAS_RS05695 or WAS_RS00300 or WAS_RS23655 or WP_000645191.1.
- 6-Thioinosine 5-monophosphate + Water + Nicotinamide adenine dinucleotide ⇌ 6-Thioxanthine 5-monophosphate + proton + Nicotinamide adenine dinucleotide - reduced in the cytosol. 6-thioinosine 5-monophosphate:NAD+ oxidoreductase, encoded by WP_001296289.1.
- ATP + Viomycin ⇌ ADP + proton + O-Phosphoviomycin in the cytosol. ATP:viomycin O-phosphotransferase, encoded by WAS_RS09425 or WP_000002913.1.

Subsystem: Xenobiotics metabolism